Exchange and demand reactions in Ligilactobacillus aviarius
Subsystem of Lactobacillus aviarius strain UMNLAv4 (Tjmoutinho/Lactobacillus), a genome-scale metabolic model of Ligilactobacillus aviarius. It holds 84 reactions.

Boundary reactions, extracellular, both ways: Pb; Glycine; H+; Salicin; Cd2+; GLUM; D-Fructose; H2O; Cu2+; Glycerol-3-phosphate; L-Arabinose; D-Mannitol; NH3; L-Arginine; Ornithine; Maltose; Glycerol; Phosphate; Zn2+; Sucrose; Dulcose; D-Serine; L-Glutamate; GABA; L-Serine; Xylose; N-Acetyl-D-glucosamine; Ursin; XAN; Allantoin; Riboflavin; Sorbitol; D-Alanine; Galactose; Cytosine; Mg; D-Mannose; Thiamin; L-Lysine; fe3; Na+; Mn2+; Co2+; Hg2+; D-Glucose; TRHL; D-Ribose; HYXN; BIOT; O2; Uracil; K+; CELB; CO2; S-Adenosyl-L-methionine; CoA; dGTP; Heme; L-Methionine; Lanosterol; Oxidized glutathione; Menaquinone 7; L-Leucine; meso-2,6-Diaminopimelate; Cobinamide; Dephospho-CoA; Cl-; L-Asparagine; ocdca; Sulfate; L-Histidine; L-Tyrosine; Ca2+; Putrescine; L-Proline; L-Isoleucine; L-Tryptophan; L-Glutamine; L-Valine; L-Phenylalanine; Folate; Spermidine; NADP.

Boundary reactions, cytosol, both ways: Biomass.